Glycerophospholipid metabolism in Gardnerella vaginalis
Subsystem of 2702.172 (emmamglass/bacterialvaginosis_interactions), a genome-scale metabolic model of Gardnerella vaginalis. It holds 7 reactions and 6 genes.
The model file names no subsystems; reactions are grouped by the subsystem or pathway that their identifiers have in BiGG, VMH, KEGG or MetaCyc, so a group may be only a fragment of its pathway.
The model names genes by KEGG entries, such as gvh:HMPREF9231_1244. These are probably homologs, not this organism's own genes.

1. 1.1.1.8-RXN, EC 1.1.1.94
   NAD + Glycerol-3-phosphate ⇌ Glycerone-phosphate + NADH + H+  (cytosol)
   Genes: gvh:HMPREF9231_1244

2. Glycerol-3-Phosphate Dehydrogenase (Nad(P)+)-(Nadp), EC 1.1.1.94
   NADP + Glycerol-3-phosphate ⇌ NADPH + H+ + Glycerone-phosphate  (cytosol)
   Genes: gvh:HMPREF9231_1244

3. Phsophatidyl-L-serine carboxy-lyase, EC 4.1.1.65
   ps_BS + H+ ⇌ Phosphatidylethanolamine + CO2  (cytosol)
   Genes: tts:Ththe16_1193

4. CTP:phosphatidate cytidyltransferase, EC 2.7.7.41
   CTP + 1,2-diacyl-sn-glycerol 3-phosphate ⇌ PPi + CDP-diacylglycerol  (cytosol)
   Genes: gvg:HMPREF0421_20811

5. Cdp-Diacylglycerol:Phosphatidylglycerol 3-Phosphatidyltransferase, EC 2.7.8.-
   CDP-diacylglycerol + Phosphatidylglycerol ⇌ Cardiolipin + CMP + H+  (cytosol)
   Genes: gvg:HMPREF0421_20814

6. CDPdiacylglycerol:sn-glycerol-3-phosphate 3-phosphatidyltransferase, EC 2.7.8.5
   Glycerol-3-phosphate + CDP-diacylglycerol ⇌ Phosphatidylglycerophosphate + CMP + H+  (cytosol)
   Genes: gvg:HMPREF0421_20860 or gvg:HMPREF0421_20870

7. CTP:sn-glycerol-3-phosphate cytidylyltransferase, EC 2.7.7.39
   CTP + Glycerol-3-phosphate ⇌ PPi + CDPglycerol  (cytosol)